Purine catabolism in Enterococcus faecalis Merz151
Subsystem of AGORA2 Enterococcus faecalis Merz151, a genome-scale metabolic model of Enterococcus faecalis Merz151, version 2.01. It holds 11 reactions and 11 genes.

reaction | equation | compartment | EC | gene rule | PMID
5aizc decarboxylase | 5-amino-1-(5-phospho-D-ribosyl)imidazole-4-carboxylate + proton => 5-amino-1-(5-phospho-D-ribosyl)imidazole + Carbon dioxide | cytosol | 4.1.1.21 | (WOE_RS12595 and (WOE_RS14410 or WOE_RS12590)) or (WOE_RS14410 or WOE_RS12590) or WOE_RS12595 | -
adenosine hydrolase | Adenosine + Water => Adenine + D-ribose | cytosol | 3.2.2.8 | WOE_RS13115 | -
Purine-Nucleoside Phosphorylase (Deoxyadenosine) | 2-deoxyadenosine + hydrogenphosphate <=> 2-Deoxy-D-ribose 1-phosphate + Adenine | cytosol | 2.4.2.1 | WOE_RS04550 or WOE_RS04545 | -
Purine-Nucleoside Phosphorylase (Deoxyguanosine) | Deoxyguanosine + hydrogenphosphate <=> 2-Deoxy-D-ribose 1-phosphate + Guanine | cytosol | 2.4.2.1, 2.4.2.4 | WOE_RS04550 or WOE_RS04545 | -
Purine-Nucleoside Phosphorylase (Deoxyinosine) | Deoxyinosine + hydrogenphosphate <=> 2-Deoxy-D-ribose 1-phosphate + Hypoxanthine | cytosol | 2.4.2.1, 2.4.2.4 | WOE_RS04550 or WOE_RS04545 | -
Purine-Nucleoside Phosphorylase (Inosine) | Inosine + hydrogenphosphate <=> Hypoxanthine + alpha-D-Ribose 1-phosphate | cytosol | 2.4.2.1, 2.4.2.15 | WOE_RS04550 or WOE_RS04545 | -
Purine-Nucleoside Phosphorylase (Guanosine) | Guanosine + hydrogenphosphate <=> Guanine + alpha-D-Ribose 1-phosphate | cytosol | 2.4.2.1, 2.4.2.15 | WOE_RS04550 or WOE_RS04545 | -
allantoinase | Allantoin + Water => allantoate + proton | cytosol | 3.5.2.5 | WOE_RS17355 | -
5-Nucleotidase (IMP) | Water + IMP => Inosine + hydrogenphosphate | cytosol | 3.1.3.5, 3.1.3.99 | WOE_RS04200 | -
xanthine phosphoribosyltransferase | 5-Phospho-alpha-D-ribose 1-diphosphate + Xanthine => Diphosphate + Xanthosine 5-phosphate | cytosol | 2.4.2.22, 2.4.2.8 | WOE_RS04905 or WOE_RS14425 | -
Xanthine:NAD+ Oxidoreductase | Water + Nicotinamide adenine dinucleotide + Xanthine => proton + Nicotinamide adenine dinucleotide - reduced + Urate | cytosol | 1.17.1.4 | WOE_RS15390 and unknown gene and WOE_RS15390 | -

Genes: WOE_RS12595, WOE_RS14410, WOE_RS12590, WOE_RS13115, WOE_RS17355, WOE_RS04200, WOE_RS04550, WOE_RS04545, WOE_RS04905, WOE_RS14425, WOE_RS15390